Achromobacter xylosoxidans GCA_001299415.1 (cristalzucsd/Achromobacter_xylosoxidans): Valine, leucine and isoleucine degradation
Organism: Achromobacter xylosoxidans
3 reactions and 7 genes.
The model file names no subsystems; reactions are grouped by the subsystem or pathway that their identifiers have in BiGG, VMH, KEGG or MetaCyc, so a group may be only a fragment of its pathway.

reaction | equation | compartment | EC | gene rule | PMID
Methylcrotonoyl-CoA carboxylase | ATP + Bicarbonate + 3-Methylbut-2-enoyl-CoA -> H+ + ADP + Phosphate + 3-Methylglutaconyl-CoA | cytoplasm | 6.4.1.4 | G_CUK12063__46__1 and G_CUK12071__46__1 | -
Methylglutaconyl-CoA hydratase | H2O + 3-Methylglutaconyl-CoA <-> Hydroxymethylglutaryl CoA | cytoplasm | 4.2.1.18 | G_CUK15492__46__1 or G_CUK06730__46__1 | -
2-oxoisovalerate dehydrogenase (acylating; 4-methyl-2-oxopentaoate) | NAD+ + 4-Methyl-2-oxopentanoate + CoA <-> NADH + CO2 + Isovaleryl-CoA | cytoplasm | 1.2.1, 1.2.1.25 | G_CUK16404__46__1 and G_CUK16418__46__1 and G_CUK16397__46__1 and G_CUK16404__46__1 | -

Genes: G_CUK12063__46__1, G_CUK12071__46__1, G_CUK15492__46__1, G_CUK06730__46__1, G_CUK16404__46__1, G_CUK16418__46__1, G_CUK16397__46__1